Central Metabolism in an organism or community that the file does not name
Subsystem of gapfilled (petemeng/metagenomics-best-practices), a genome-scale metabolic model of an organism or community that the file does not name. It holds 4 reactions and 7 genes.
The model file names no subsystems; reactions are grouped by the subsystem or pathway that their identifiers have in BiGG, VMH, KEGG or MetaCyc, so a group may be only a fragment of its pathway.

1. 1,3-propanediol dehydrogenase, EC 1.1.1.202
   3-Hydroxypropanal + H+ + Nicotinamide adenine dinucleotide - reduced ⇌ 1,3-Propanediol + Nicotinamide adenine dinucleotide  (cytosol)
   Genes: SGB_021__k141_20936_3

2. Glycerol-3-phosphate dehydrogenase (FAD), EC 1.1.5.3, 1.1.99.5
   Flavin adenine dinucleotide oxidized + Glycerol 3-phosphate ⇌ Dihydroxyacetone phosphate + Flavin adenine dinucleotide reduced  (cytosol)
   Genes: SGB_021__k141_7990_1

3. Inositol 2-dehydrogenase, EC 1.1.1.18
   Myo-Inositol + Nicotinamide adenine dinucleotide → 2-Inosose + H+ + Nicotinamide adenine dinucleotide - reduced  (cytosol)
   Genes: SGB_021__k141_15620_14 or SGB_021__k141_18497_3 or SGB_021__k141_5003_2 or SGB_021__k141_52386_4

4. Pyruvate,phosphate dikinase., EC 2.7.9.1
   ATP + Phosphate + Pyruvate → AMP + H+ + Phosphoenolpyruvate + Diphosphate  (cytosol)
   Genes: SGB_021__k141_21195_2

Genes: SGB_021__k141_20936_3, SGB_021__k141_7990_1, SGB_021__k141_15620_14, SGB_021__k141_18497_3, SGB_021__k141_5003_2, SGB_021__k141_52386_4, SGB_021__k141_21195_2